One subsystem of 883081.3 (emmamglass/ProbioticsAndWomensHealth), a genome-scale metabolic model of Alloiococcus otitis ATCC 51267: 8 reactions and 11 genes.
The model file names no subsystems; reactions are grouped by the subsystem or pathway that their identifiers have in BiGG, VMH, KEGG or MetaCyc, so a group may be only a fragment of its pathway.
The model names genes by KEGG entries, such as marr:BKP56_08035. These are probably homologs, not this organism's own genes.

1. ATP:5-fluorouridine 5'-phosphotransferase, EC 2.7.1.48
   5-Fluorouridine + ATP <=> 5-Fluorouridine monophosphate + ADP + H+  (cytosol)
   Genes: marr:BKP56_08035

2. 5'-deoxy-5-fluorocytidine aminohydrolase, EC 3.5.4.5
   5'-Deoxy-5-fluorocytidine + H2O + H+ <=> Doxifluridine + NH3  (cytosol)
   Genes: crn:CAR_c11580 or sagp:V193_04415

3. 6-Methylthiopurine 5'-Monophosphate Ribonucleotide:Diphosphate Phospho-D-Ribosyltransferase, EC 2.4.2.8
   6-Methylmercaptopurine + PRPP <=> 6-Methylthioinosine-5'-monophosphate + PPi + H+  (cytosol)
   Genes: dpm:FNV33_00060

4. 6-Thioinosine 5'-Monophosphate:Diphosphate Phospho-D-Ribosyltransferase, EC 2.4.2.8
   Mercaptopurine + PRPP <=> 6-Thioinosine 5'-monophosphate + PPi + H+  (cytosol)
   Genes: dpm:FNV33_00060

5. 6-thioinosine 5'-monophosphate:NAD+ oxidoreductase, EC 1.1.1.205
   6-Thioinosine 5'-monophosphate + H2O + NAD <=> 6-Thioxanthine 5'-monophosphate + NADH + H+  (cytosol)
   Genes: mpl:Mpal_2060 or vcp:H9L18_00845 or ncl:C5F47_08225 or marj:MARI_14170 or ton:TON_1884

6. 6-Thioxanthine 5'-Monophosphate:L-Glutamine Amido-Ligase (Amp-Forming), EC 6.3.5.2
   H2O + ATP + L-Glutamine + 6-Thioxanthine 5'-monophosphate <=> 6-Thioguanosine monophosphate + PPi + AMP + L-Glutamate + 3 H+  (cytosol)
   Genes: marr:BKP56_05460

7. 6-Thioguanosine Monophosphate:Diphosphate Phospho-D-Ribosyltransferase, EC 2.4.2.8
   Thioguanine + PRPP <=> 6-Thioguanosine monophosphate + PPi + H+  (cytosol)
   Genes: dpm:FNV33_00060

8. ATP:5-fluorodeoxyuridine 5'-phosphotransferase, EC 2.7.1.21
   Floxuridine + ATP <=> 5-Fluorodeoxyuridine monophosphate + ADP + H+  (cytosol)
   Genes: dpm:FNV33_07670

Subsystem: Drug metabolism - other enzymes